output (mishakula-group/BioEMMA_article): PHLOROGLUCINOL-DEG-PWY
Organism: an organism or community that the file does not name
5 reactions and 3 genes.

- Acetate + Butyryl-CoA ⇌ Acetyl-CoA + Butyrate in the cytosol. Butanoyl-CoA:acetate CoA-transferase (EC 2.8.3.1, 2.8.3.8), encoded by (BJKHBEAE_00295 or BJKHBEAE_01086) and BJKHBEAE_01085.
- Acetate + Acetoacetyl-CoA ⇌ Acetyl-CoA + Acetoacetate in the cytosol. Acetoacetyl-CoA:acetate CoA-transferase (EC 2.8.3.1, 2.8.3.8), encoded by BJKHBEAE_01085 and BJKHBEAE_01086.
- H+ + Acetyl-CoA + 3-Hydroxy-5-oxohexanoate ⇌ Acetate + 3-Hydroxy-5-oxohexanoyl-CoA in the cytosol. 3-hydroxy-5-oxohexanoyl-CoA:acetate CoA-transferase (EC 2.8.3.1, 2.8.3.8), encoded by (BJKHBEAE_00295 or BJKHBEAE_01086) and BJKHBEAE_01085.
- Acetate + Acyl-CoA → H+ + Acetyl-CoA + Alkanate in the cytosol. Acyl-CoA:acetate CoA-transferase (EC 2.8.3.1, 2.8.3.8), encoded by (BJKHBEAE_00295 or BJKHBEAE_01086) and BJKHBEAE_01085.
- Acetyl-CoA + Hexanoate ⇌ Acetate + Hexanoyl-CoA in the cytosol. Acetyl-CoA:hexanoate-CoA transferase (EC 2.8.3.1, 2.8.3.8), encoded by (BJKHBEAE_00295 or BJKHBEAE_01086) and BJKHBEAE_01085.